N10-formyl-tetrahydrofolate biosynthesis in an organism or community that the file does not name
Subsystem of Rpom_02 (C-CoMP-STC/rpom-fba), a genome-scale metabolic model of an organism or community that the file does not name. It holds 8 reactions.
The model file names no subsystems; reactions are grouped by the subsystem or pathway that their identifiers have in BiGG, VMH, KEGG or MetaCyc, so a group may be only a fragment of its pathway.

- ATP + a (6S)-5-formyltetrahydrofolate => a 5,10-methenyltetrahydrofolate + ADP + phosphate in the cytosol. 5-Formyltetrahydrofolate cyclo-ligase (ADP-forming) (EC 6.3.3.2), no gene assigned.
- a 5,10-methenyltetrahydrofolate + H2O <=> a 10-formyltetrahydrofolate + H+ in the cytosol. 5,10-Methenyltetrahydrofolate 5-hydrolase(decyclizing) (EC 3.5.4.9), no gene assigned.
- a 5,10-methylenetetrahydrofolate + NADP+ <=> a 5,10-methenyltetrahydrofolate + NADPH in the cytosol. 5,10-methylenetetrahydrofolate:NADP+ oxidoreductase (EC 1.5.1.5), no gene assigned.
- a 5,10-methylenetetrahydrofolate + NADH + H+ => a 5-methyltetrahydrofolate + NAD+ in the cytosol. 5-methyltetrahydrofolate:NAD+ oxidoreductase (EC 1.5.1.20), no gene assigned.
- a 7,8-dihydrofolate + NADPH + H+ => NADP+ + a tetrahydrofolate in the cytosol. 5,6,7,8-Tetrahydrofolate:NADP+ oxidoreductase (EC 1.5.1.3), no gene assigned.
- glycine + NAD+ + a tetrahydrofolate => ammonium + CO2 + a 5,10-methylenetetrahydrofolate + NADH in the cytosol. glycine synthase, no gene assigned.
- L-serine + a tetrahydrofolate <=> glycine + a 5,10-methylenetetrahydrofolate + H2O in the cytosol. 5,10-Methylenetetrahydrofolate:glycine hydroxymethyltransferase (EC 2.1.2.1), no gene assigned.
- dUMP + a 5,10-methylenetetrahydrofolate => a 7,8-dihydrofolate + dTMP in the cytosol. 5,10-Methylenetetrahydrofolate:dUMP C-methyltransferase (EC 2.1.1.45), no gene assigned.